Path2Models BMID000000141322: Valine, leucine and isoleucine biosynthesis
Organism: Rickettsia australis (strain Cutlack)
8 reactions and 2 genes.
The model assigns no subsystems; reactions are grouped by the KEGG pathway of their KEGG reaction, so a group may be only a fragment of its pathway. Arrows are two-way because the pipeline did not curate directions.

1. L-Valine:pyruvate aminotransferase (MNXR5342_i), EC 2.6.1.66
   3-methyl-2-oxobutanoate + L-alanine zwitterion ⇌ L-valine zwitterion + pyruvate  (intracellular)
   Genes: MC5_04885
   KEGG R01215

2. L-Valine:2-oxoglutarate aminotransferase (MNXR32586_i), EC 2.6.1.42, 2.6.1.6
   3-methyl-2-oxobutanoate + L-glutamate ⇌ L-valine zwitterion + 2-oxoglutarate  (intracellular)
   Genes: MC5_04885
   KEGG R01214

3. L-Isoleucine:2-oxoglutarate aminotransferase (MNXR31743_i), EC 2.6.1.42, 2.6.1.67
   2-oxoglutarate + L-isoleucine zwitterion ⇌ (S)-3-methyl-2-oxovalerate + L-glutamate  (intracellular)
   Genes: MC5_04885
   KEGG R02199

4. L-Isoleucine:NAD+ oxidoreductase(deaminating) (MNXR14982_i), EC 1.4.1.9
   H2O + L-isoleucine zwitterion + NAD(+) ⇌ H(+) + NADH(2-) + NH4(+) + (S)-3-methyl-2-oxovalerate  (intracellular)
   Genes: MC5_04885
   KEGG R02196

5. L-leucine:NAD+ oxidoreductase (deaminating) (MNXR5732_i), EC 1.4.1.9
   H(+) + NADH(2-) + NH4(+) + 4-methyl-2-oxopentanoate ⇌ L-leucine zwitterion + H2O + NAD(+)  (intracellular)
   Genes: MC5_04885
   KEGG R01088

6. L-Leucine:2-oxoglutarate aminotransferase (MNXR31792_i), EC 2.6.1.42, 2.6.1.6, 2.6.1.67
   4-methyl-2-oxopentanoate + L-glutamate ⇌ L-leucine zwitterion + 2-oxoglutarate  (intracellular)
   Genes: MC5_04885
   KEGG R01090

7. L-Valine:NAD+ oxidoreductase(deaminating) (MNXR14818_i), EC 1.4.1.23, 1.4.1.9
   H(+) + NADH(2-) + NH4(+) + 3-methyl-2-oxobutanoate ⇌ L-valine zwitterion + H2O + NAD(+)  (intracellular)
   Genes: MC5_04885
   KEGG R01434

8. L-threonine ammonia-lyase (2-oxobutanoate-forming) (MNXR5058_i), EC 4.3.1.19
   NH4(+) + 2-oxobutanoate ⇌ L-threonine zwitterion  (intracellular)
   Genes: MC5_04715
   KEGG R00996